Starch and sucrose metabolism in Bacillus thermoamylovorans
Subsystem of AGORA 1.03 Bacillus thermoamylovorans, a genome-scale metabolic model of Bacillus thermoamylovorans. It holds 18 reactions and 13 genes.

1. Alpha-Amylase, Extracellular (Strch1 -> Strch2)
   8 H2O + starch, structure 1 (1,6-{7[1,4-Glc], 4[1,4-Glc]}) → 8 D-glucose + starch, structure 2 (1,6-{2[1,4-Glc], [1,4-Glc]})  (extracellular space)

2. Oligo-1, 6-Glucosidase (Strch2 ->Strch3), Extracellular
   H2O + starch, structure 2 (1,6-{2[1,4-Glc], [1,4-Glc]}) → D-glucose + Maltose  (extracellular space)

3. Alpha-Amylase, Extracellular (Glygn2 -> Glygn4)
   glycogen, structure 2 (glycogenin-1,6-{7[1,4-Glc], 4[1,4-Glc]}) + 8 H2O → 8 D-glucose + glycogen, structure 4 (glycogenin-1,6-{2[1,4-Glc], [1,4-Glc]})  (extracellular space)

4. Oligo-1, 6-Glucosidase (Glygn4 -> Glygn5), Extracellular
   glycogen, structure 4 (glycogenin-1,6-{2[1,4-Glc], [1,4-Glc]}) + H2O → D-glucose + glycogen, structure 5 (glycogenin-2[1,4-Glc])  (extracellular space)

5. Glucoamylase, Extracellular (Glygn5 -> Malt)
   glycogen, structure 5 (glycogenin-2[1,4-Glc]) + H2O → Tyr-194 of apo-glycogenin protein (primer for glycogen synthesis) + Maltose  (extracellular space)

6. 1,4-beta-D-Glucan glucohydrolase, EC 3.2.1.21, 3.2.1.74
   cellobiose + H2O → 2 D-glucose  (cytosol)
   Genes: g.239847.CDS.3425 or g.239847.CDS.367 or g.239847.CDS.195

7. beta-glucosidase (methyl-alpha-D-glucoside)
   H2O + alpha-Methyl-D-glucoside ⇌ D-glucose + methanol  (cytosol)
   Genes: g.239847.CDS.195 or g.239847.CDS.3425 or g.239847.CDS.367

8. beta-glucosidase
   H2O + beta-Methylglucoside ⇌ D-glucose + methanol  (cytosol)
   Genes: g.239847.CDS.3425 or g.239847.CDS.367 or g.239847.CDS.195

9. Maltose phosphorylase
   Maltose + phosphate ⇌ beta D-Glucose 1-phosphate + D-glucose  (cytosol)
   Genes: (g.239847.CDS.207 or g.239847.CDS.3364 or g.239847.CDS.3432) and (g.239847.CDS.3364 or g.239847.CDS.3432 or g.239847.CDS.207)

10. alpha,alpha-Trehalose:orthophosphate beta-D-glucosyltransferase
   phosphate + Trehalose ⇌ beta D-Glucose 1-phosphate + D-glucose  (cytosol)
   Genes: (g.239847.CDS.3432 or g.239847.CDS.3364 or g.239847.CDS.207) and (g.239847.CDS.3432 or g.239847.CDS.3364 or g.239847.CDS.207)

11. 1,4-beta-D-Glucan glucohydrolase, reversible
   cellobiose + H2O ⇌ 2 beta D-glucose  (cytosol)
   Genes: g.239847.CDS.3425 or g.239847.CDS.367 or g.239847.CDS.195

12. beta-fructofuranosidase, EC 3.2.1.26
   H2O + Sucrose 6-phosphate → D-Fructose + D-Glucose 6-phosphate  (cytosol)

13. glycogen phosphorylase
   Glycogen + phosphate → D-Glucose 1-phosphate  (cytosol)
   Genes: g.239847.CDS.1811

14. 3 phospho D glyceroyl phosphate alpha D glucose 1 phosphate 6 phosphotransferase
   3-Phospho-D-glyceroyl phosphate + D-Glucose 1-phosphate ⇌ 3-Phospho-D-glycerate + Alpha-D-Glucose 1,6-bisphosphate  (cytosol)
   Genes: g.239847.CDS.2396

15. maltose-6-phosphate hydrolase
   H2O + Maltose 6-phosphate → D-Glucose 6-phosphate + D-glucose  (cytosol)

16. maltose trehalose isomerase, EC 5.4.99.16
   Trehalose ⇌ Maltose  (cytosol)
   Genes: g.239847.CDS.3409 or g.239847.CDS.2405 or g.239847.CDS.2711

17. Alpha-Glucosidase, EC 3.2.1.20
   H2O + Maltose → 2 D-glucose  (cytosol)
   Genes: g.239847.CDS.3465

18. trehalose-6-phosphate hydrolase, EC 3.2.1.122, 3.2.1.93
   H2O + alpha,alpha-Trehalose 6-phosphate → D-Glucose 6-phosphate + D-glucose  (cytosol)
   Genes: g.239847.CDS.1560

Genes: g.239847.CDS.3425, g.239847.CDS.367, g.239847.CDS.195, g.239847.CDS.2396, g.239847.CDS.1811, g.239847.CDS.3465, g.239847.CDS.207, g.239847.CDS.3364, g.239847.CDS.3432, g.239847.CDS.3409, g.239847.CDS.2405, g.239847.CDS.2711, g.239847.CDS.1560